A KEGG organism pathway
Organism: Campylobacter coli CVM N29710 (Prokaryotes > Bacteria > Campylobacterota > Campylobacter)
The steps and any description are KEGG's general ones. This genome's genes are matched to them by orthology.

## Reaction sequence 1 (genes listed for only part of it)
(1) Tetrahydrofolate <=> 5,10-Methylenetetrahydrofolate. 5,10-Methylenetetrahydrofolate + Glycine + H2O <=> Tetrahydrofolate + L-Serine (R00945, EC 2.1.2.1). Catalysed by glycine hydroxymethyltransferase: G157_06630.
(2) 5,10-Methylenetetrahydrofolate <=> 5,10-Methenyltetrahydrofolate. 5,10-Methylenetetrahydrofolate + NADP+ <=> 5,10-Methenyltetrahydrofolate + NADPH (R01220, EC 1.5.1.5). Catalysed by methylenetetrahydrofolate dehydrogenase (NADP+) / methenyltetrahydrofolate cyclohydrolase: G157_04640.
(3) 5,10-Methenyltetrahydrofolate <=> 10-Formyltetrahydrofolate. 5,10-Methenyltetrahydrofolate + H2O <=> 10-Formyltetrahydrofolate + H+ (R01655, EC 3.5.4.9). Catalysed by methylenetetrahydrofolate dehydrogenase (NADP+) / methenyltetrahydrofolate cyclohydrolase: G157_04640.
(4) 10-Formyltetrahydrofolate <=> Tetrahydrofolate. Reaction R00943. No gene is listed for this step.

## Further reactions
L-Methionine => S-Adenosyl-L-methionine. Orthophosphate + Diphosphate + S-Adenosyl-L-methionine <=> ATP + L-Methionine + H2O (R00177, EC 2.5.1.6). Catalysed by S-adenosylmethionine synthetase: G157_03440.
5,10-Methylenetetrahydrofolate <=> Tetrahydrofolate. 5,10-Methylenetetrahydrofolate + dUMP + NADPH + H+ <=> Tetrahydrofolate + dTMP + NADP+ (R06613, EC 2.1.1.148). Catalysed by thymidylate synthase (FAD): thyX (G157_00125).
5,10-Methylenetetrahydrofolate => 5-Methyltetrahydrofolate. 5-Methyltetrahydrofolate + NAD+ <=> 5,10-Methylenetetrahydrofolate + NADH + H+ (R07168, EC 1.5.1.54). Catalysed by methylenetetrahydrofolate reductase (NADH): G157_02920.
Folinic acid => 5,10-Methenyltetrahydrofolate. ATP + Folinic acid + H+ <=> ADP + Orthophosphate + 5,10-Methenyltetrahydrofolate (R02301, EC 6.3.3.2). Catalysed by 5-formyltetrahydrofolate cyclo-ligase: G157_02870.
5,10-Methenyltetrahydrofolate => Tetrahydrofolate. 5'-Phosphoribosylglycinamide + 5,10-Methenyltetrahydrofolate + H2O <=> 5'-Phosphoribosyl-N-formylglycinamide + Tetrahydrofolate (R04326, EC 2.1.2.2). Catalysed by phosphoribosylglycinamide formyltransferase 1: G157_07910.
10-Formyltetrahydrofolate => Tetrahydrofolate. 10-Formyltetrahydrofolate + H2O <=> Formate + Tetrahydrofolate (R00944, EC 3.5.1.10). Catalysed by formyltetrahydrofolate deformylase: purU (G157_04950).
10-Formyltetrahydrofolate <=> Tetrahydrofolate. 10-Formyltetrahydrofolate + 5'-Phosphoribosylglycinamide <=> Tetrahydrofolate + 5'-Phosphoribosyl-N-formylglycinamide (R04325, EC 2.1.2.2). Catalysed by phosphoribosylglycinamide formyltransferase 1: G157_07910.
10-Formyltetrahydrofolate <=> Tetrahydrofolate. 10-Formyltetrahydrofolate + 1-(5'-Phosphoribosyl)-5-amino-4-imidazolecarboxamide <=> Tetrahydrofolate + 1-(5'-Phosphoribosyl)-5-formamido-4-imidazolecarboxamide (R04560, EC 2.1.2.3). Catalysed by phosphoribosylaminoimidazolecarboxamide formyltransferase / IMP cyclohydrolase: purH (G157_04530).

Name of this pathway: One carbon pool by folate - Campylobacter coli CVM N29710
KEGG pathway ccc00670
Class: Metabolism > Metabolism of cofactors and vitamins
